One subsystem of 45067.5 (emmamglass/PATHGENN), a genome-scale metabolic model of Legionella lansingensis: 12 reactions and 23 genes.
The model file names no subsystems; reactions are grouped by the subsystem or pathway that their identifiers have in BiGG, VMH, KEGG or MetaCyc, so a group may be only a fragment of its pathway.
The model names genes by KEGG entries, such as amd:AMED_0106. These are probably homologs, not this organism's own genes.

1. (5-Glutamyl)-peptide:amino-acid 5-glutamyltransferase, EC 2.3.2.2
   R-S-Glutathione + H2O <-> R-S-Cysteinylglycine + L-Glutamate  (cytosol)
   Genes: llg:44548918_02429 or amd:AMED_0106 or llg:44548918_02164

2. Glutathione Gamma-Glutamylaminopeptidase, EC 2.3.2.2, 3.4.19.13
   H2O + GSH <-> L-Glutamate + Cys-Gly  (cytosol)
   Genes: llg:44548918_02429 or amd:AMED_0106 or llg:44548918_02164

3. Gamma-Glutamylcysteine Synthetase, EC 6.3.2.2
   ATP + L-Glutamate + L-Cysteine -> ADP + Phosphate + H+ + gamma-Glutamylcysteine  (cytosol)
   Genes: llg:44548918_00435 or slac:SKTS_23490 or llg:44548918_00638 or llg:44548918_01859 or cbt:CLH_1518

4. Glutathione Synthase, EC 6.3.2.3
   gamma-Glutamylcysteine + ATP + Glycine -> ADP + Phosphate + GSH + H+  (cytosol)
   Genes: llg:44548918_00639

5. Glutathione:L-Amino-Acid 5-Glutamyltransferase, EC 2.3.2.2
   L-Amino acid + GSH <-> (5-L-Glutamyl)-L-amino acid + Cys-Gly  (cytosol)
   Genes: llg:44548918_02429 or amd:AMED_0106 or llg:44548918_02164

6. L-cysteinylglycine dipeptidase, EC 3.4.11.1, 3.4.11.2, 3.4.11.23
   H2O + Cys-Gly <-> Glycine + L-Cysteine  (cytosol)
   Genes: nur:ATY38_14835 or llg:44548918_01996 or llg:44548918_01998 or tid:Thein_1728 or llg:44548918_02535

7. Cytosol Aminopeptidase, EC 3.4.11.1, 3.4.11.2, 3.4.11.23
   H2O + R-S-Cysteinylglycine <-> R-S-Alanine + Glycine  (cytosol)
   Genes: nur:ATY38_14835 or llg:44548918_01996 or llg:44548918_01998 or tid:Thein_1728 or llg:44548918_02535

8. Glutathione Reductase (Nadph), EC 1.6.4.2, 1.8.1.7
   Oxidized glutathione + NADPH + H+ <-> NADP + 2 GSH  (cytosol)
   Genes: llg:44548918_00367 or llm:llmg_2331 or mzh:Mzhil_1631

9. GLUTATHIONE PEROXIDASE 6, EC 1.11.1.9
   H2O2 + 2 GSH -> 2 H2O + Oxidized glutathione  (cytosol)
   Genes: lha:LHA_1222

10. 5-OXOPROLINASE-(ATP-HYDROLYSING)-RXN, EC 3.5.2.9
   5-Oxoproline + 2 H2O + ATP <-> ADP + Phosphate + L-Glutamate + H+  (cytosol)
   Genes: llg:44548918_02545

11. Isocitrate Dehydrogenase (Nadp+), EC 1.1.1.42
   NADP + Isocitrate -> NADPH + CO2 + 2-Oxoglutarate  (cytosol)
   Genes: llg:44548918_01704

12. S-adenosylmethioninamine:cadaverine 3-aminopropyltransferase, EC 2.5.1.16
   Cadaverine + S-Adenosylmethioninamine <-> Aminopropylcadaverine + H+ + 5-Methylthioadenosine  (cytosol)
   Genes: far:ABE41_001745 or kko:Kkor_1763 or llg:44548918_01287

Subsystem: Glutathione metabolism